Organism: Mus musculus
Category: Metabolic

## Description
A triglyceride (TG, triacylglycerol, TAG, or triacylglyceride) is an ester derived from glycerol and three fatty acids. Triglycerides are the main constituents of body fat in humans and other animals, as well as vegetable fat. They are also present in the blood to enable the bidirectional transference of adipose fat and blood glucose from the liver, and are a major component of human skin oils (Wikipedia). De novo biosynthesis of triglycerides is also known as the phosphatidic acid pathway, and it is mainly associated with the liver and adipose tissue. All membrane-localized enzymes are coloured dark green in the image. First, dihydroxyacetone phosphate (or glycerone phosphate) from glycolysis is used by the cytosolic enzyme glycerol-3-phosphate dehydrogenase [NAD(+)] to synthesize sn-glycerol 3-phosphate. Second, the mitochondrial outer membrane enzyme glycerol-3-phosphate acyltransferase esterifies an acyl-group to the sn-1 position of sn-glycerol 3-phosphate to form 1-acyl-sn-glycerol 3-phosphate (lysophosphatidic acid or LPA). The next three steps are localized to the endoplasmic reticulum membrane. The enzyme 1-acyl-sn-glycerol-3-phosphate acyltransferase converts LPA into phosphatidic acid (1,2-diacyl-sn-glycerol 3-phosphate) by esterifying an acyl-group to the sn-2 position of the glycerol backbone. Next, magnesium-dependent phosphatidate phosphatase catalyzes the conversion of phosphatidic acid into diacylglycerol. Last, the enzyme diacylglycerol O-acyltransferase synthesizes triacylglycerol from diacylglycerol and a fatty acyl-CoA.

## Proteins
Diacylglycerol O-acyltransferase 1 (Dgat1, Q9Z2A7); Glycerol-3-phosphate acyltransferase 1, mitochondrial (Gpam, Q61586); Phosphatidate phosphatase LPIN1 (Lpin1, Q91ZP3); 1-acyl-sn-glycerol-3-phosphate acyltransferase beta (Agpat2, Q8K3K7); Glycerol-3-phosphate dehydrogenase [NAD(+)], cytoplasmic (Gpd1, P13707)

## Metabolites
Adrenoyl-CoA; Coenzyme A; DG(16:1(9Z)/20:3(5Z,8Z,11Z)/0:0); Dihydroxyacetone phosphate; Glycerol 3-phosphate; Hydrogen Ion; LPA(16:1(9Z)/0:0); Meadoyl-CoA; NAD; NADH; PA(16:1(9Z)/20:3(5Z,8Z,11Z)); Palmitoleyl-CoA; Phosphate; TG(16:1(9Z)/20:3(5Z,8Z,11Z)/22:4(7Z,10Z,13Z,16Z)); Water

## Reactions
1. NADH + Dihydroxyacetone phosphate + Hydrogen Ion => NAD + Glycerol 3-phosphate; catalyst: Glycerol-3-phosphate dehydrogenase [NAD(+)], cytoplasmic (Gpd1)
2. Palmitoleyl-CoA + Glycerol 3-phosphate => Coenzyme A + LPA(16:1(9Z)/0:0); catalyst: Glycerol-3-phosphate acyltransferase 1, mitochondrial (Gpam)
3. Transport: LPA(16:1(9Z)/0:0) [Mitochondrial Outer Membrane] => LPA(16:1(9Z)/0:0) [Endoplasmic Reticulum Membrane]
4. LPA(16:1(9Z)/0:0) + Meadoyl-CoA => Coenzyme A + PA(16:1(9Z)/20:3(5Z,8Z,11Z)); catalyst: 1-acyl-sn-glycerol-3-phosphate acyltransferase beta (Agpat2)
5. Water + PA(16:1(9Z)/20:3(5Z,8Z,11Z)) => Phosphate + DG(16:1(9Z)/20:3(5Z,8Z,11Z)/0:0); catalyst: Phosphatidate phosphatase LPIN1 (Lpin1)
6. Adrenoyl-CoA + DG(16:1(9Z)/20:3(5Z,8Z,11Z)/0:0) => Coenzyme A + TG(16:1(9Z)/20:3(5Z,8Z,11Z)/22:4(7Z,10Z,13Z,16Z)); catalyst: Diacylglycerol O-acyltransferase 1 (Dgat1)

## Linked pathways
Glycolysis via Dihydroxyacetone phosphate

Pathway: De Novo Triacylglycerol Biosynthesis TG(16:1(9Z)/20:3(5Z,8Z,11Z)/22:4(7Z,10Z,13Z,16Z)) (SMP0065700, PW066710)